Cardiolipin Biosynthesis CL(i-12:0/i-22:0/i-21:0/i-20:0) (SMP0054576, PW055484)

Organism: Homo sapiens
Category: Disease

Description
Cardiolipin (CL) is an important component of the inner mitochondrial membrane where it constitutes about 20% of the total lipid composition. It is essential for the optimal function of numerous enzymes that are involved in mitochondrial energy metabolism. (Wikipedia) Cardiolipin biosynthesis occurs mainly in the mitochondria, but there also exists an alternative synthesis route for CDP-diacylglycerol that takes place in the endoplasmic reticulum. This second route may supplement this pathway. All membrane-localized enzymes are coloured dark green in the image. First, dihydroxyacetone phosphate (or glycerone phosphate) from glycolysis is used by the cytosolic enzyme glycerol-3-phosphate dehydrogenase [NAD(+)] to synthesize sn-glycerol 3-phosphate. Second, the mitochondrial outer membrane enzyme glycerol-3-phosphate acyltransferase esterifies an acyl-group to the sn-1 position of sn-glycerol 3-phosphate to form 1-acyl-sn-glycerol 3-phosphate (lysophosphatidic acid or LPA). Third, the enzyme 1-acyl-sn-glycerol-3-phosphate acyltransferase converts LPA into phosphatidic acid (PA or 1,2-diacyl-sn-glycerol 3-phosphate) by esterifying an acyl-group to the sn-2 position of the glycerol backbone. PA is then transferred to the inner mitochondrial membrane to continue cardiolipin synthesis. Fourth, magnesium-dependent phosphatidate cytidylyltransferase catalyzes the conversion of PA into CDP-diacylglycerol. Fifth, CDP-diacylglycerol--glycerol-3-phosphate 3-phosphatidyltransferase synthesizes phosphatidylglycerophosphate (PGP). Sixth, phosphatidylglycerophosphatase and protein-tyrosine phosphatase dephosphorylates PGP to form phosphatidylglycerol (PG). Last, cardiolipin synthase catalyzes the synthesis of cardiolipin by transferring a phosphatidyl group from a second CDP-diacylglycerol to PG. It requires a divalent metal cation cofactor. Newly synthesized cardiolipins undergo remodeling, a process carried out by the enzyme tafazzin. A mutated tafazzin gene disrupts this post-synthetic remodeling and causes Barth syndrome (BTHS), an X-linked human disease (PMID: 16973164). BTHS patients seem to lack acyl specificity and consequently, many potential cardiolipin species can exist (PMID: 16226238).

Proteins
Phosphatidate cytidylyltransferase 2 (CDS2, O95674); Cardiolipin synthase (CRLS1, Q9UJA2); CDP-diacylglycerol--glycerol-3-phosphate 3-phosphatidyltransferase, mitochondrial (PGS1, Q32NB8); Glycerol-3-phosphate acyltransferase 1, mitochondrial (GPAM, Q9HCL2); Glycerol-3-phosphate dehydrogenase [NAD(+)], cytoplasmic (GPD1, P21695); Phosphatidylglycerophosphatase and protein-tyrosine phosphatase 1 (PTPMT1, Q8WUK0); 1-acyl-sn-glycerol-3-phosphate acyltransferase epsilon (AGPAT5, Q9NUQ2)

Metabolites
CDP-DG(i-12:0/i-22:0); CDP-DG(i-21:0/i-20:0); CL(i-12:0/i-22:0/i-21:0/i-20:0); Coenzyme A; Cytidine monophosphate; Cytidine triphosphate; Dihydroxyacetone phosphate; Glycerol 3-phosphate; Hydrogen Ion; Isodocosanoyl-CoA; Isododecanoyl-CoA; LPA(i-12:0/0:0); NAD; NADH; PA(i-12:0/i-22:0); PG(i-12:0/i-22:0); PGP(i-12:0/i-22:0); Phosphate; Pyrophosphate; Water

Reactions and transport
1. NADH + Dihydroxyacetone phosphate + Hydrogen Ion => NAD + Glycerol 3-phosphate; catalyst: Glycerol-3-phosphate dehydrogenase [NAD(+)], cytoplasmic (GPD1)
2. Isododecanoyl-CoA + Glycerol 3-phosphate => Coenzyme A + LPA(i-12:0/0:0); catalyst: Glycerol-3-phosphate acyltransferase 1, mitochondrial (GPAM)
3. LPA(i-12:0/0:0) + Isodocosanoyl-CoA => Coenzyme A + PA(i-12:0/i-22:0); catalyst: 1-acyl-sn-glycerol-3-phosphate acyltransferase epsilon (AGPAT5)
4. PA(i-12:0/i-22:0) + Cytidine triphosphate => CDP-DG(i-12:0/i-22:0) + Pyrophosphate; catalyst: Phosphatidate cytidylyltransferase 2 (CDS2); EC 2.7.7.41
5. CDP-DG(i-12:0/i-22:0) + Glycerol 3-phosphate => Cytidine monophosphate + PGP(i-12:0/i-22:0); catalyst: CDP-diacylglycerol--glycerol-3-phosphate 3-phosphatidyltransferase, mitochondrial (PGS1); EC 2.7.8.5
6. Water + PGP(i-12:0/i-22:0) => PG(i-12:0/i-22:0) + Phosphate; catalyst: Phosphatidylglycerophosphatase and protein-tyrosine phosphatase 1 (PTPMT1)
7. PG(i-12:0/i-22:0) + CDP-DG(i-21:0/i-20:0) => Cytidine monophosphate + CL(i-12:0/i-22:0/i-21:0/i-20:0); catalyst: Cardiolipin synthase (CRLS1)

Linked pathways
Glycolysis via Dihydroxyacetone phosphate

References
PMID 16678169, PMID 21173190, PMID 22409430, PMID 18238778, PMID 16460752, PMID 24549054, PMID 7772607, PMID 14702039, PMID 17974005